Cardiolipin Biosynthesis CL(a-13:0/i-20:0/i-24:0/i-21:0) (SMP0048153, PW049059)

Organism: Homo sapiens
Category: Disease

Steps:
1. NADH + Dihydroxyacetone phosphate + Hydrogen Ion => NAD + Glycerol 3-phosphate; catalysed by Glycerol-3-phosphate dehydrogenase [NAD(+)], cytoplasmic (GPD1)
2. Anteisotridecanoyl-CoA + Glycerol 3-phosphate => Coenzyme A + LPA(a-13:0/0:0); catalysed by Glycerol-3-phosphate acyltransferase 1, mitochondrial (GPAM)
3. LPA(a-13:0/0:0) + Isoeicosanoyl-CoA => Coenzyme A + PA(a-13:0/i-20:0); catalysed by 1-acyl-sn-glycerol-3-phosphate acyltransferase epsilon (AGPAT5)
4. Cytidine triphosphate + PA(a-13:0/i-20:0) => CDP-DG(a-13:0/i-20:0) + Pyrophosphate; catalysed by Phosphatidate cytidylyltransferase 2 (CDS2); EC 2.7.7.41
5. CDP-DG(a-13:0/i-20:0) + Glycerol 3-phosphate => Cytidine monophosphate + PGP(a-13:0/i-20:0); catalysed by CDP-diacylglycerol--glycerol-3-phosphate 3-phosphatidyltransferase, mitochondrial (PGS1); EC 2.7.8.5
6. Water + PGP(a-13:0/i-20:0) => PG(a-13:0/i-20:0) + Phosphate; catalysed by Phosphatidylglycerophosphatase and protein-tyrosine phosphatase 1 (PTPMT1)
7. PG(a-13:0/i-20:0) + CDP-DG(i-24:0/i-21:0) => Cytidine monophosphate + CL(a-13:0/i-20:0/i-24:0/i-21:0); catalysed by Cardiolipin synthase (CRLS1)

Linked pathways:
Glycolysis via Dihydroxyacetone phosphate

Proteins:
Phosphatidate cytidylyltransferase 2 (CDS2, O95674); Cardiolipin synthase (CRLS1, Q9UJA2); CDP-diacylglycerol--glycerol-3-phosphate 3-phosphatidyltransferase, mitochondrial (PGS1, Q32NB8); Glycerol-3-phosphate acyltransferase 1, mitochondrial (GPAM, Q9HCL2); Glycerol-3-phosphate dehydrogenase [NAD(+)], cytoplasmic (GPD1, P21695); Phosphatidylglycerophosphatase and protein-tyrosine phosphatase 1 (PTPMT1, Q8WUK0); 1-acyl-sn-glycerol-3-phosphate acyltransferase epsilon (AGPAT5, Q9NUQ2)

Metabolites:
Anteisotridecanoyl-CoA; CDP-DG(a-13:0/i-20:0); CDP-DG(i-24:0/i-21:0); CL(a-13:0/i-20:0/i-24:0/i-21:0); Coenzyme A; Cytidine monophosphate; Cytidine triphosphate; Dihydroxyacetone phosphate; Glycerol 3-phosphate; Hydrogen Ion; Isoeicosanoyl-CoA; LPA(a-13:0/0:0); NAD; NADH; PA(a-13:0/i-20:0); PG(a-13:0/i-20:0); PGP(a-13:0/i-20:0); Phosphate; Pyrophosphate; Water

Description:
Cardiolipin (CL) is an important component of the inner mitochondrial membrane where it constitutes about 20% of the total lipid composition. It is essential for the optimal function of numerous enzymes that are involved in mitochondrial energy metabolism. (Wikipedia) Cardiolipin biosynthesis occurs mainly in the mitochondria, but there also exists an alternative synthesis route for CDP-diacylglycerol that takes place in the endoplasmic reticulum. This second route may supplement this pathway. All membrane-localized enzymes are coloured dark green in the image. First, dihydroxyacetone phosphate (or glycerone phosphate) from glycolysis is used by the cytosolic enzyme glycerol-3-phosphate dehydrogenase [NAD(+)] to synthesize sn-glycerol 3-phosphate. Second, the mitochondrial outer membrane enzyme glycerol-3-phosphate acyltransferase esterifies an acyl-group to the sn-1 position of sn-glycerol 3-phosphate to form 1-acyl-sn-glycerol 3-phosphate (lysophosphatidic acid or LPA). Third, the enzyme 1-acyl-sn-glycerol-3-phosphate acyltransferase converts LPA into phosphatidic acid (PA or 1,2-diacyl-sn-glycerol 3-phosphate) by esterifying an acyl-group to the sn-2 position of the glycerol backbone. PA is then transferred to the inner mitochondrial membrane to continue cardiolipin synthesis. Fourth, magnesium-dependent phosphatidate cytidylyltransferase catalyzes the conversion of PA into CDP-diacylglycerol. Fifth, CDP-diacylglycerol--glycerol-3-phosphate 3-phosphatidyltransferase synthesizes phosphatidylglycerophosphate (PGP). Sixth, phosphatidylglycerophosphatase and protein-tyrosine phosphatase dephosphorylates PGP to form phosphatidylglycerol (PG). Last, cardiolipin synthase catalyzes the synthesis of cardiolipin by transferring a phosphatidyl group from a second CDP-diacylglycerol to PG. It requires a divalent metal cation cofactor. Newly synthesized cardiolipins undergo remodeling, a process carried out by the enzyme tafazzin. A mutated tafazzin gene disrupts this post-synthetic remodeling and causes Barth syndrome (BTHS), an X-linked human disease (PMID: 16973164). BTHS patients seem to lack acyl specificity and consequently, many potential cardiolipin species can exist (PMID: 16226238).

References:
PMID 16678169, PMID 21173190, PMID 22409430, PMID 18238778, PMID 16460752, PMID 24549054, PMID 7772607, PMID 14702039, PMID 17974005